Transport [c, v] in Saccharomyces cerevisiae S288C
Subsystem of Model Exported from COBRA Toolbox (hongzhonglu/yeast_GEM_multi_omics_analysis), a genome-scale metabolic model of Saccharomyces cerevisiae S288C. It holds 24 reactions and 1 gene.

1. glycogen vacuolar 'transport' via autophagy
   glycogen (s_0773) => glycogen (s_0774)  (cytoplasm)

2. H+ diffusion
   H+ (s_0794) <=> H+ (s_0802)  (cytoplasm)

3. phosphate transport
   phosphate (s_1322) <=> phosphate (s_1329)  (cytoplasm)
   Genes: PHO91 [YNR013C]

4. trehalose vacuolar transport
   trehalose (s_1520) <=> trehalose (s_1522)  (cytoplasm)

5. water diffusion
   H2O (s_0803) <=> H2O (s_0810)  (cytoplasm)

6. L-alanyl-L-glutamate transport in via proton symport
   H+ (s_0794) + Ala-Glu (s_4038) <=> H+ (s_0802) + Ala-Glu (s_4039)  (cytoplasm)

7. Ala-Thr transport via proton symport
   H+ (s_0794) + Ala-Thr (s_4041) <=> H+ (s_0802) + Ala-Thr (s_4042)  (cytoplasm)
   Note: added after the Biolog update (PR #149); Ala-Thr_N Source

8. Gly-Met transport via proton symport
   H+ (s_0794) + Gly-Met (s_4086) <=> H+ (s_0802) + Gly-Met (s_4087)  (cytoplasm)

9. Gly-Gln transport via proton symport
   H+ (s_0794) + Gly-Gln (s_4057) <=> H+ (s_0802) + Gly-Gln (s_4058)  (cytoplasm)

10. Ala-Gln transport via proton symport
   H+ (s_0794) + Ala-Gln (s_4035) <=> H+ (s_0802) + Ala-Gln (s_4036)  (cytoplasm)

11. Ala-His transport via proton symport
   H+ (s_0794) + Ala-His (s_4051) <=> H+ (s_0802) + Ala-His (s_4052)  (cytoplasm)

12. ala-L-asp-L transport via proton symport
   H+ (s_0794) + Ala-Asp (s_4120) <=> H+ (s_0802) + Ala-Asp (s_4121)  (cytoplasm)

13. Gly-Glu transport via proton symport (cytosol to vacuole)
   H+ (s_0794) + Gly-Glu (s_4060) <=> H+ (s_0802) + Gly-Glu (s_4061)  (cytoplasm)
   Note: added after the Biolog update (PR #149); Gly-Glu_N Source

14. L-methionine transport, vacuoluar
   L-methionine (s_1029) <=> L-methionine (s_3758)  (cytoplasm)
   Note: added after the Biolog update (PR #149); L-methionine_N Source

15. L-threonine transport, vacuoluar
   L-threonine (s_1045) <=> L-threonine (s_4043)  (cytoplasm)
   Note: added after the Biolog update (PR #149); L-threonine_N Source

16. Met-Ala transport via proton symport (cytosol to vacuole)
   H+ (s_0794) + Met-Ala (s_4144) <=> H+ (s_0802) + Met-Ala (s_3757)  (cytoplasm)
   Note: added after the Biolog update (PR #149); Met-Ala_N Source

17. Ala-Leu transport via proton symport (cytosol to vacuole)
   H+ (s_0794) + Ala-Leu (s_4169) <=> H+ (s_0802) + Ala-Leu (s_3840)  (cytoplasm)
   Note: added after the Biolog update (PR #149); Ala-Leu_N Source

18. L-alanylglycine transport via proton antiport
   H+ (s_0794) + Ala-Gly (s_4171) <=> H+ (s_0802) + Ala-Gly (s_3838)  (cytoplasm)

19. Gly-Asn transport via proton symport
   H+ (s_0794) + Gly-Asn (s_4054) <=> H+ (s_0802) + Gly-Asn (s_4055)  (cytoplasm)
   Note: added after the Biolog update (PR #149); Gly-Asn_N Source

20. L-alanine transport in via proton symport
   H+ (s_0794) + L-alanine (s_0955) <=> H+ (s_0802) + L-alanine (s_3759)  (cytoplasm)

21. Glycine transport (vacuole)
   H+ (s_0794) + L-glycine (s_1003) <=> H+ (s_0802) + L-glycine (s_3839)  (cytoplasm)

22. ATP transport
   ATP (s_0434) + ADP (s_3883) <=> ADP (s_0394) + ATP (s_3881)  (cytoplasm)

23. D-mannose 6-phosphate transport
   D-mannose 6-phosphate (s_0574) <=> D-mannose 6-phosphate (s_3898)  (cytoplasm)

24. polyphosphate transport, v-c
   H+ (s_0802) + polyphosphate (s_4290) <=> H+ (s_0794) + polyphosphate (s_4018)  (cytoplasm)
   Note: Volatile esters and polyphosphate curation (PR #337)